Starch and sucrose metabolism in Oscillibacter sp. CAG:241
Subsystem of 1262911.0 (lanl/friendlyNets), a genome-scale metabolic model of Oscillibacter sp. CAG:241. It holds 5 reactions and 4 genes.
The model file names no subsystems; reactions are grouped by the subsystem or pathway that their identifiers have in BiGG, VMH, KEGG or MetaCyc, so a group may be only a fragment of its pathway.

1. ATP:alpha-D-glucose-1-phosphate adenylyltransferase (rxn00695_c0), EC 2.7.7.27
   ATP + Glucose-1-phosphate → ADPglucose + PPi  (cytosol)
   Genes: CDB26190.1 and CDB26191.1

2. Maltose:phosphate 1-beta-D-glucosyltransferase (rxn01132_c0), EC 2.4.1.8
   Phosphate + Maltose ⇌ beta-D-Glucose 1-phosphate + D-Glucose  (cytosol)
   Genes: CDB26193.1

3. Amylomaltase (maltotetraose) (rxn08127_c0), EC 2.4.1.25, 2.4.1.8, 3.2.1.20
   Maltose + Maltotetraose ⇌ D-Glucose + Maltopentaose  (cytosol)
   Genes: CDB25160.1

4. Amylomaltase (maltopentaose) (rxn08128_c0), EC 2.4.1.25, 2.4.1.8, 3.2.1.20
   Maltose + Maltopentaose ⇌ Maltohexaose + D-Glucose  (cytosol)
   Genes: CDB25160.1

5. Amylomaltase (maltotriose) (rxn08126_c0), EC 2.4.1.25, 2.4.1.8, 3.2.1.20
   Amylotriose + Maltose ⇌ D-Glucose + Maltotetraose  (cytosol)
   Genes: CDB25160.1